One subsystem of iCre1355_mixo (FarukEfe/McMasterU-iGEM-2025-Modelling), a genome-scale metabolic model of Chlamydomonas reinhardtii: 26 reactions and 17 genes.

- L-Histidinol phosphate + 2-Oxoglutarate ⇌ 3-(Imidazol-4-yl)-2-oxopropyl phosphate + L-Glutamate in the chloroplast. 5-Amino-2-oxopentanoate:2-oxoglutarate aminotransferase, chloroplast (EC 2.6.1.9), encoded by Cre16.g672385.t1.1.
- 5-Phospho-alpha-D-ribose 1-diphosphate + ATP → 1-(5-Phosphoribosyl)-ATP + Diphosphate in the cytosol. 1-(5-phospho-D-ribosyl)-ATP:diphosphate phospho-alpha-D-ribosyl-transferase, encoded by Cre09.g410650.t1.2 or Cre09.g410650.t2.1 or Cre09.g410650.t3.1.
- 1-(5-Phosphoribosyl)-ATP + H2O → 1-(5-Phosphoribosyl)-AMP + Diphosphate + H+ in the cytosol. phosphoribosyl-ATP diphosphatase, cytosol, encoded by Cre13.g576650.t1.2.
- 1-(5-Phosphoribosyl)-AMP + H2O → 1-(5-Phosphoribosyl)-5-[(5-phosphoribosylamino)methylideneamino]imidazole-4-carboxamide in the cytosol. phosphoribosyl-AMP cyclohydrolase, cytosol, encoded by Cre13.g576650.t1.2.
- 1-(5-Phosphoribosyl)-5-[(5-phosphoribosylamino)methylideneamino]imidazole-4-carboxamide → 5-[(5-phospho-1-deoxyribulos-1-ylamino)methylideneamino]-1-(5-phosphoribosyl)imidazole-4-carboxamide in the cytosol. 1-(5-phosphoribosyl)-5-[(5-phosphoribosylamino)methylideneamino]imidazole-4-carboxamide isomerase, cytosol, encoded by Cre11.g481500.t1.2 or Cre12.g495300.t1.2.
- 5-[(5-phospho-1-deoxyribulos-1-ylamino)methylideneamino]-1-(5-phosphoribosyl)imidazole-4-carboxamide + L-Glutamine → D-erythro-1-(Imidazol-4-yl)glycerol 3-phosphate + 5-Amino-1-(5-Phospho-D-ribosyl)imidazole-4-carboxamide + L-Glutamate + H+ in the cytosol. imizadole glycerol phosphate synthase, cytosol, encoded by Cre11.g481500.t1.2.
- D-erythro-1-(Imidazol-4-yl)glycerol 3-phosphate → 3-(Imidazol-4-yl)-2-oxopropyl phosphate + H2O in the cytosol. imidazoleglycerol-phosphate dehydratase, cytosol, encoded by Cre02.g103850.t1.2.
- L-Histidinol phosphate + 2-Oxoglutarate ⇌ 3-(Imidazol-4-yl)-2-oxopropyl phosphate + L-Glutamate in the cytosol. 5-Amino-2-oxopentanoate:2-oxoglutarate aminotransferase, cytosol, encoded by Cre16.g672385.t1.1.
- L-Histidinol phosphate + H2O + H+ → L-Histidinol + Phosphate in the cytosol. histidinol-phosphatase, cytosol (EC 3.1.3.15), no gene assigned.
- L-Histidinol + 2 Nicotinamide adenine dinucleotide + H2O → L-Histidine + 2 Nicotinamide adenine dinucleotide - reduced + 4 H+ in the cytosol. histidinol dehydrogenase, cytosol (EC 1.1.1.23), encoded by Cre02.g077350.t1.2.
- L-Histidine + 2 H+ → Histamine + CO2 in the cytosol. histidine decarboxylase (EC 4.1.1.22, 4.1.1.28), encoded by Cre01.g038250.t1.2.
- Histamine + O2 + H2O → Imidazole-4-acetaldehyde + Ammonium + Hydrogen peroxide + H+ in the cytosol. amine oxidase (EC 1.4.3.22, 1.4.3.6), encoded by Cre13.g572750.t1.1 or Cre13.g572750.t2.1 or Cre13.g572750.t3.1.
- Imidazole-4-acetaldehyde + Nicotinamide adenine dinucleotide + H2O → Imidazole-4-acetate + Nicotinamide adenine dinucleotide - reduced + 2 H+ in the cytosol. aldehyde dehydrogenase (NAD+), Imidazole-4-acetate forming, encoded by Cre12.g500150.t1.1.
- ATP + L-Histidine + tRNA(His) → AMP + Diphosphate + L-Histidyl-tRNA(His) + H+ in the cytosol. histidine---tRNA ligase, encoded by Cre02.g142352.t1.1.
- L-Histidyl-tRNA(His) + H2O → L-Histidine + tRNA(His) in the cytosol. Histidine-tRNA aminoacylhydrolase, encoded by Cre17.g747297.t1.1 or Cre02.g076600.t1.2.
- L-Histidine → Urocanate + Ammonium in the cytosol. histidase, no gene assigned.
- Urocanate + H2O → 4-Imidazolone-5-propanoate + H+ in the cytosol. urocanase (EC 4.2.1.49), no gene assigned.
- 4-Imidazolone-5-propanoate + 2 Nicotinamide adenine dinucleotide + 3 H2O + H+ → 4-oxoglutaramate + Formate + Ammonium + 2 Nicotinamide adenine dinucleotide - reduced in the cytosol. 4-oxoglutaramate generation (non-enzymatic), no gene assigned.
- 4-oxoglutaramate + H2O → 2-Oxoglutarate + Ammonium in the cytosol. Hydrolysis (non-enzymatic), no gene assigned.
- L-Histidinol phosphate + H2O → L-Histidinol + Phosphate in the chloroplast. histidinol-phosphatase, chloroplast (EC 3.1.3.15), no gene assigned.
- L-Histidinol + 2 Nicotinamide adenine dinucleotide + H2O → L-Histidine + 2 Nicotinamide adenine dinucleotide - reduced + 3 H+ in the chloroplast. histidinol dehydrogenase, chloroplast (EC 1.1.1.23), encoded by Cre02.g077350.t1.2.
- 1-(5-Phosphoribosyl)-ATP + H2O → 1-(5-Phosphoribosyl)-AMP + Diphosphate + 4 H+ in the chloroplast. phosphoribosyl-ATP diphosphatase, chloroplast (EC 3.6.1.31), encoded by Cre13.g576650.t1.2.
- 1-(5-Phosphoribosyl)-AMP + H2O → 1-(5-Phosphoribosyl)-5-[(5-phosphoribosylamino)methylideneamino]imidazole-4-carboxamide in the chloroplast. phosphoribosyl-AMP cyclohydrolase, chloroplast (EC 3.5.4.19), encoded by Cre13.g576650.t1.2.
- 1-(5-Phosphoribosyl)-5-[(5-phosphoribosylamino)methylideneamino]imidazole-4-carboxamide → 5-[(5-phospho-1-deoxyribulos-1-ylamino)methylideneamino]-1-(5-phosphoribosyl)imidazole-4-carboxamide in the chloroplast. 1-(5-phosphoribosyl)-5-[(5-phosphoribosylamino)methylideneamino]imidazole-4-carboxamide isomerase, chloroplast (EC 5.3.1.16), encoded by Cre11.g481500.t1.2 or Cre12.g495300.t1.2.
- 5-[(5-phospho-1-deoxyribulos-1-ylamino)methylideneamino]-1-(5-phosphoribosyl)imidazole-4-carboxamide + L-Glutamine → D-erythro-1-(Imidazol-4-yl)glycerol 3-phosphate + 5-Amino-1-(5-Phospho-D-ribosyl)imidazole-4-carboxamide + L-Glutamate + H+ in the chloroplast. imizadole glycerol phosphate synthase, chloroplast (EC 2.4.2.-, 4.1.3.-, 4.3.2.), encoded by Cre11.g481500.t1.2.
- D-erythro-1-(Imidazol-4-yl)glycerol 3-phosphate → 3-(Imidazol-4-yl)-2-oxopropyl phosphate + H2O in the chloroplast. imidazoleglycerol-phosphate dehydratase, chloroplast (EC 4.2.1.19), encoded by Cre02.g103850.t1.2.

Subsystem: Histidine metabolism